One subsystem of Path2Models BMID000000142167, a genome-scale metabolic model of Crinalium epipsammum PCC 9333: 35 reactions and 36 genes.
The model assigns no subsystems; reactions are grouped by the KEGG pathway of their KEGG reaction, so a group may be only a fragment of its pathway. Arrows are two-way because the pipeline did not curate directions.

1. ATP:UMP phosphotransferase, EC 2.7.4.14, 2.7.4.22, 2.7.4.25, 2.7.4.4
   UDP + ADP <-> ATP + UMP(2-)  (intracellular)
   Genes: Cri9333_4530 or Cri9333_3013
   KEGG R00158

2. UMP:diphosphate phospho-alpha-D-ribosyltransferase, EC 2.4.2.9
   uracil + 5-phosphoribosyl diphosphate <-> diphosphate(3-) + UMP(2-)  (intracellular)
   Genes: Cri9333_3593 or Cri9333_4689
   KEGG R00966

3. Orotidine-5'-phosphate:diphosphate phospho-alpha-D-ribosyl-transferase, EC 2.4.2.10
   orotate + 5-phosphoribosyl diphosphate <-> diphosphate(3-) + orotidine 5'-phosphate(3-)  (intracellular)
   Genes: Cri9333_1665 or Cri9333_4434
   KEGG R01870

4. orotidine-5'-phosphate carboxy-lyase (UMP-forming), EC 4.1.1.23
   H(+) + orotidine 5'-phosphate(3-) <-> CO(2) + UMP(2-)  (intracellular)
   Genes: Cri9333_0864 or Cri9333_1665
   KEGG R00965

5. Uridine 5'-monophosphate phosphohydrolase, EC 3.1.3.1, 3.1.3.2, 3.1.3.25, 3.1.3.31, 3.1.3.5, 3.1.4.16
   H2O + UMP(2-) <-> uridine + phosphate  (intracellular)
   Genes: Cri9333_0922 or Cri9333_1646
   KEGG R00963

6. Uridine triphosphate pyrophosphohydrolase, EC 3.1.3.31, 3.1.4.1, 3.6.1.19, 3.6.1.23, 3.6.1.8, 3.6.1.9
   H(+) + diphosphate(3-) + UMP(2-) <-> UTP (3-) + H2O  (intracellular)
   Genes: Cri9333_1107 or Cri9333_2023
   KEGG R00662

7. UTP:RNA uridylyltransferase, EC 2.7.7.48, 2.7.7.52, 2.7.7.6
   diphosphate(3-) + A 3'-phosphopolynucleotide <-> UTP (3-) + A 3'-phosphopolynucleotide  (intracellular)
   Genes: Cri9333_2293 or Cri9333_2552 or Cri9333_2681 or Cri9333_2682 or Cri9333_2683
   KEGG R00443

8. polyribonucleotide:phosphate uridylyltransferase, EC 2.7.7.8
   UDP + A 3'-phosphopolynucleotide <-> A 3'-phosphopolynucleotide + phosphate  (intracellular)
   Genes: Cri9333_1386
   KEGG R00438

9. CTP:RNA cytidylyltransferase (DNA-directed), EC 2.7.7.48, 2.7.7.6
   A 3'-phosphopolynucleotide + CTP(3-) <-> diphosphate(3-) + A 3'-phosphopolynucleotide  (intracellular)
   Genes: Cri9333_2293 or Cri9333_2552 or Cri9333_2681 or Cri9333_2682 or Cri9333_2683
   KEGG R00442

10. polyribonucleotide:phosphate cytidylyltransferase, EC 2.7.7.8
   CDP + A 3'-phosphopolynucleotide <-> A 3'-phosphopolynucleotide + phosphate  (intracellular)
   Genes: Cri9333_1386
   KEGG R00440

11. Deoxycytidine triphosphate:DNA deoxynucleotidyltransferase (DNA-directed), EC 2.7.7.7
   diphosphate(3-) + DNA <-> dCTP(3-) + DNA  (intracellular)
   Genes: Cri9333_0002 or Cri9333_0418 or Cri9333_1373 or Cri9333_1963 or Cri9333_2239 or Cri9333_2466 or Cri9333_3144
   KEGG R00377

12. ATP:dCDP phosphotransferase, EC 2.7.4.6
   H(+) + ATP + dCDP <-> dCTP(3-) + ADP  (intracellular)
   Genes: Cri9333_2045
   KEGG R02326

13. deoxythymidine triphosphate:DNA deoxynucleotidyltransferase (DNA-directed), EC 2.7.7.7
   diphosphate(3-) + DNA <-> dTTP(3-) + DNA  (intracellular)
   Genes: Cri9333_0002 or Cri9333_0418 or Cri9333_1373 or Cri9333_1963 or Cri9333_2239 or Cri9333_2466 or Cri9333_3144
   KEGG R00378

14. ATP:dTDP phosphotransferase, EC 2.7.4.6
   H(+) + dTDP + ATP <-> dTTP(3-) + ADP  (intracellular)
   Genes: Cri9333_2045
   KEGG R02093

15. dUTP nucleotidohydrolase, EC 3.6.1.19, 3.6.1.23
   H2O + dUTP(3-) <-> H(+) + diphosphate(3-) + dUMP  (intracellular)
   Genes: Cri9333_4638 or Cri9333_1107 or Cri9333_2023
   KEGG R02100

16. dCMP aminohydrolase, EC 3.5.4.12, 3.5.4.14
   H(+) + H2O + dCMP(2-) <-> NH4(+) + dUMP  (intracellular)
   Genes: Cri9333_4637
   KEGG R01663

17. ATP:dUMP phosphotransferase, EC 2.7.4.14, 2.7.4.22, 2.7.4.25, 2.7.4.4, 2.7.4.9, 2.7.4.-
   dUDP + ADP <-> dUMP + ATP  (intracellular)
   Genes: Cri9333_2238
   KEGG R02098

18. UTP:ammonia ligase (ADP-forming), EC 6.3.4.2
   2 H(+) + CTP(3-) + ADP + phosphate <-> UTP (3-) + NH4(+) + ATP  (intracellular)
   Genes: Cri9333_3387
   KEGG R00571

19. ATP:UDP phosphotransferase, EC 2.7.4.6
   H(+) + UDP + ATP <-> UTP (3-) + ADP  (intracellular)
   Genes: Cri9333_2045
   KEGG R00156

20. UTP:L-glutamine amido-ligase (ADP-forming), EC 6.3.4.2
   2 H(+) + CTP(3-) + ADP + L-glutamate + phosphate <-> UTP (3-) + H2O + ATP + L-glutamine zwitterion  (intracellular)
   Genes: Cri9333_3387
   KEGG R00573

21. hydrogen-carbonate:L-glutamine amido-ligase (ADP-forming, carbamate-phosphorylating), EC 6.3.5.5
   H2O + 2 ATP + L-glutamine zwitterion + bicarbonate <-> 2 H(+) + carbamoyl phosphate(2-) + 2 ADP + L-glutamate + phosphate  (intracellular)
   Genes: Cri9333_3133 or Cri9333_4554
   KEGG R00575

22. carbamoyl-phosphate:L-aspartate carbamoyltransferase, EC 2.1.3.2
   H(+) + N-carbamoyl-L-aspartate(2-) + phosphate <-> carbamoyl phosphate(2-) + L-aspartate(1-)  (intracellular)
   Genes: Cri9333_1033
   KEGG R01397

23. (S)-dihydroorotate:fumarate oxidoreductase, EC 1.3.98.1
   orotate + succinate(2-) <-> (S)-dihydroorotate + fumarate(2-)  (intracellular)
   Genes: Cri9333_2525
   KEGG R01867

24. (S)-dihydroorotate amidohydrolase, EC 3.5.2.3
   H2O + (S)-dihydroorotate <-> H(+) + N-carbamoyl-L-aspartate(2-)  (intracellular)
   Genes: Cri9333_0738 or Cri9333_2195 or Cri9333_2197
   KEGG R01993

25. (S)-dihydroorotate:quinone oxidoreductase, EC 1.3.5.2
   orotate + a quinol <-> a quinone + (S)-dihydroorotate  (intracellular)
   Genes: Cri9333_2525
   KEGG R01868

26. (S)-dihydroorotate:NAD+ oxidoreductase, EC 1.3.1.14, 1.3.3.2, 1.3.99.11
   H(+) + NADH(2-) + orotate <-> (S)-dihydroorotate + NAD(+)  (intracellular)
   Genes: Cri9333_2525
   KEGG R01869

27. ATP:CDP phosphotransferase, EC 2.7.4.3, 2.7.4.6
   H(+) + CDP + ATP <-> CTP(3-) + ADP  (intracellular)
   Genes: Cri9333_2045
   KEGG R00570

28. ATP:CMP phosphotransferase, EC 2.7.4.14, 2.7.4.25, 2.7.4.3
   CDP + ADP <-> ATP + CMP  (intracellular)
   Genes: Cri9333_3013
   KEGG R00512

29. Cytidine-5'-monophosphate phosphohydrolase, EC 3.1.3.1, 3.1.3.2, 3.1.3.5
   H2O + CMP <-> cytidine + phosphate  (intracellular)
   Genes: Cri9333_0922 or Cri9333_1646
   KEGG R00511

30. ATP:dCMP phosphotransferase, EC 2.7.4.14, 2.7.4.25, 2.7.4.-
   dCDP + ADP <-> dCMP(2-) + ATP  (intracellular)
   Genes: Cri9333_3013
   KEGG R01665

31. 2'-Deoxycytidine 5'-monophosphate phosphohydrolase, EC 3.1.3.-, 3.1.3.5
   H2O + dCMP(2-) <-> 2'-deoxycytidine + phosphate  (intracellular)
   Genes: Cri9333_0922 or Cri9333_1646
   KEGG R01664

32. dCDP nucleotidohydrolase, EC 3.6.1.12, 3.6.1.15, 3.6.1.19, 3.6.1.6, 3.6.1.9
   H2O + dCDP <-> H(+) + dCMP(2-) + phosphate  (intracellular)
   Genes: Cri9333_3013
   KEGG R01667

33. ATP:dUDP phosphotransferase, EC 2.7.4.6
   H(+) + ATP + dUDP <-> dUTP(3-) + ADP  (intracellular)
   Genes: Cri9333_2045
   KEGG R02331

34. ATP:dTMP phosphotransferase, EC 2.7.4.12, 2.7.4.9
   dTDP + ADP <-> dTMP + ATP  (intracellular)
   Genes: Cri9333_2238
   KEGG R02094

35. Thymidylate 5'-phosphohydrolase, EC 3.1.3.35, 3.1.3.5
   H2O + dTMP <-> thymidine + phosphate  (intracellular)
   Genes: Cri9333_0922 or Cri9333_1646
   KEGG R01569

Subsystem: Pyrimidine metabolism